E. coli iJR904 (bioasp/meneco-pp): Purine and Pyrimidine Biosynthesis
Organism: an organism or community that the file does not name
20 reactions.
The model file names no subsystems; reactions are grouped by the subsystem or pathway that their identifiers have in BiGG, VMH, KEGG or MetaCyc, so a group may be only a fragment of its pathway.

1. Phosphoribosylaminoimidazole carboxylase (mutase rxn) (AIRC3), EC 5.4.99.18
   5-amino-1-(5-phospho-D-ribosyl)imidazole-4-carboxylate <=> 5-phosphoribosyl-5-carboxyaminoimidazole  (cytosol)

2. Aspartate carbamoyltransferase (ASPCT), EC 2.1.3.2
   asp-L + Carbamoyl phosphate => H+ + Phosphate + N-Carbamoyl-L-aspartate  (cytosol)

3. Dihydroorotase (DHORTS), EC 3.5.2.3
   (S)-Dihydroorotate + H2O <=> H+ + N-Carbamoyl-L-aspartate  (cytosol)

4. CTP synthase (glutamine) (CTPS2), EC 6.3.4.2
   ATP C10H12N5O13P3 + gln-L + H2O + UTP C9H11N2O15P3 => ADP C10H12N5O10P2 + 2 H+ + glu-L + CTP C9H12N3O14P3 + Phosphate  (cytosol)

5. Dihydoorotic acid dehydrogenase (quinone8) (DHORD2)
   (S)-Dihydroorotate + Ubiquinone-8 => Orotate C5H3N2O4 + Ubiquinol-8  (cytosol)

6. Orotate phosphoribosyltransferase (ORPT), EC 2.4.2.10
   Orotidine 5'-phosphate + Diphosphate <=> Orotate C5H3N2O4 + 5-Phospho-alpha-D-ribose 1-diphosphate  (cytosol)

7. Glutamine phosphoribosyldiphosphate amidotransferase (GLUPRT), EC 2.4.2.14
   gln-L + H2O + 5-Phospho-alpha-D-ribose 1-diphosphate => glu-L + Diphosphate + 5-Phospho-beta-D-ribosylamine  (cytosol)

8. Phosphoribosylglycinamide synthase (PRAGSr), EC 6.3.4.13
   ATP C10H12N5O13P3 + Glycine + 5-Phospho-beta-D-ribosylamine <=> ADP C10H12N5O10P2 + H+ + N1-(5-Phospho-D-ribosyl)glycinamide + Phosphate  (cytosol)

9. Phosphoribosylglycinamide formyltransferase (GARFT), EC 2.1.2.2
   10-Formyltetrahydrofolate + N1-(5-Phospho-D-ribosyl)glycinamide <=> N2-Formyl-N1-(5-phospho-D-ribosyl)glycinamide + H+ + 5,6,7,8-Tetrahydrofolate  (cytosol)

10. Phosphoribosylformylglycinamidine synthase (PRFGS), EC 6.3.5.3
   ATP C10H12N5O13P3 + N2-Formyl-N1-(5-phospho-D-ribosyl)glycinamide + gln-L + H2O => ADP C10H12N5O10P2 + H+ + glu-L + Phosphate + 2-(Formamido)-N1-(5-phospho-D-ribosyl)acetamidine  (cytosol)

11. Phosphoribosylaminoimidazole synthase (PRAIS), EC 6.3.3.1
   ATP C10H12N5O13P3 + 2-(Formamido)-N1-(5-phospho-D-ribosyl)acetamidine => ADP C10H12N5O10P2 + 2 H+ + Phosphate + 5-amino-1-(5-phospho-D-ribosyl)imidazole  (cytosol)

12. Phosphoribosylaminoimidazole carboxylase (AIRC2), EC 6.3.4.18
   5-amino-1-(5-phospho-D-ribosyl)imidazole + ATP C10H12N5O13P3 + Bicarbonate => ADP C10H12N5O10P2 + H+ + Phosphate + 5-phosphoribosyl-5-carboxyaminoimidazole  (cytosol)

13. Orotidine-5'-phosphate decarboxylase (OMPDC), EC 4.1.1.23
   H+ + Orotidine 5'-phosphate => CO2 + UMP C9H11N2O9P  (cytosol)

14. Phosphoribosylaminoimidazolesuccinocarboxamide synthase (PRASCSi), EC 6.3.2.6
   5-amino-1-(5-phospho-D-ribosyl)imidazole-4-carboxylate + asp-L + ATP C10H12N5O13P3 => ADP C10H12N5O10P2 + H+ + Phosphate + (S)-2-[5-Amino-1-(5-phospho-D-ribosyl)imidazole-4-carboxamido]succinate  (cytosol)

15. Adenylsuccinate lyase (ADSL1r), EC 4.3.2.2
   N6-(1,2-Dicarboxyethyl)-AMP <=> Fumarate + AMP C10H12N5O7P  (cytosol)

16. Adenylosuccinate synthase (ADSS), EC 6.3.4.4
   asp-L + GTP C10H12N5O14P3 + IMP C10H11N4O8P => 2 H+ + Phosphate + N6-(1,2-Dicarboxyethyl)-AMP + GDP C10H12N5O11P2  (cytosol)

17. GMP reductase (GMPR), EC 1.7.1.7
   GMP C10H12N5O8P + 2 H+ + NADPH => IMP C10H11N4O8P + NADP+ + Ammonium  (cytosol)

18. IMP cyclohydrolase (IMPC), EC 2.1.2.3, 3.5.4.10
   H2O + IMP C10H11N4O8P <=> 5-Formamido-1-(5-phospho-D-ribosyl)imidazole-4-carboxamide  (cytosol)

19. IMP dehydrogenase (IMPD), EC 1.1.1.205
   H2O + IMP C10H11N4O8P + NAD+ => H+ + Xanthosine 5'-phosphate + NADH  (cytosol)

20. GMP synthase (GMPS2), EC 6.3.5.2
   ATP C10H12N5O13P3 + gln-L + H2O + Xanthosine 5'-phosphate => 2 H+ + GMP C10H12N5O8P + glu-L + Diphosphate + AMP C10H12N5O7P  (cytosol)